One subsystem of AGORA2 Staphylococcus aureus A8796, a genome-scale metabolic model of Staphylococcus aureus A8796, version 2.01: 4 reactions and 4 genes.

1. Adenine Phosphoribosyltransferase, EC 2.4.2.7, 2.4.2.8
   Adenine + 5-Phospho-alpha-D-ribose 1-diphosphate => AMP + Diphosphate  (cytosol)
   Genes: SLAG_RS13015

2. Guanine Phosphoribosyltransferase, EC 2.4.2.22, 2.4.2.7, 2.4.2.8
   Guanine + 5-Phospho-alpha-D-ribose 1-diphosphate => GMP + Diphosphate  (cytosol)
   Genes: SLAG_RS16985

3. Hypoxanthine Phosphoribosyltransferase (Hypoxanthine), EC 2.4.2.8
   Hypoxanthine + 5-Phospho-alpha-D-ribose 1-diphosphate => IMP + Diphosphate  (cytosol)
   Genes: SLAG_RS16985

4. uracil phosphoribosyltransferase, EC 2.4.2.9
   5-Phospho-alpha-D-ribose 1-diphosphate + uracil => Diphosphate + UMP  (cytosol)
   Genes: SLAG_RS14555 and (SLAG_RS14555 or SLAG_RS14855)

Genes: SLAG_RS13015, SLAG_RS16985, SLAG_RS14555, SLAG_RS14855

Subsystem: Nucleotide salvage pathway